Pathway: Selenocompound metabolism - Streptococcus dysgalactiae subsp. equisimilis ATCC 12394
KEGG pathway sdg00450
Organism: Streptococcus dysgalactiae subsp. equisimilis ATCC 12394 (Prokaryotes > Bacteria > Bacilli > Streptococcus)
Projected from a reference pathway through KEGG orthologs, so not all of it need apply to this organism.
Class: Metabolism > Metabolism of other amino acids

Reactions
  L-Selenocysteine => L-Alanine + Hydrogen selenide. L-Selenocysteine + Reduced acceptor <=> Hydrogen selenide + L-Alanine + Acceptor (R03599, EC 4.4.1.16). Catalysed by cysteine desulfurase / selenocysteine lyase: SDE12394_01640.
  L-Selenomethionine => Selenomethionyl-tRNA(Met). ATP + L-Selenomethionine + tRNA(Met) <=> AMP + Diphosphate + Selenomethionyl-tRNA(Met) (R04773, EC 6.1.1.10). Catalysed by methionyl-tRNA synthetase: SDE12394_02285.
  Selenite => Hydrogen selenide. Hydrogen selenide + 3 NADP+ + 3 H2O <=> Selenite + 3 NADPH + 5 H+ (R03596, EC 1.8.1.9). Catalysed by thioredoxin reductase (NADPH): SDE12394_08590.
  Methylselenic acid => Methaneselenol. 2 NADPH + 2 H+ + Methylselenic acid <=> 2 NADP+ + 2 H2O + Methaneselenol (R09372, EC 1.8.1.9). Catalysed by thioredoxin reductase (NADPH): SDE12394_08590.
